Pathway: Flagellar assembly - Xanthomonas campestris pv. raphani
KEGG pathway xcp02040
Organism: Xanthomonas campestris pv. raphani (Prokaryotes > Bacteria > other Gammaproteobacteria > Xanthomonas)
Genes are placed on KEGG's reference pathway by orthology. The organism may not use every step.
Class: Cellular Processes > Cell motility

Genes:
- fliE (XCR_2195): flagellar hook-basal body complex protein (FliE) [K02408]
- fliF (XCR_2194): flagellar M-ring protein FliF [K02409]
- fliG (XCR_2193): flagellar motor switch protein FliG [K02410]
- fliH (XCR_2192): flagellar assembly protein FliH [K02411]
- XCR_2191: flagellum-specific ATP synthase [K02412; EC 7.4.2.8]
- fliJ (XCR_2190): flagellar export protein FliJ [K02413]
- XCR_2188: flagellar protein [K02414]
- fliL (XCR_2187): flagellar basal body-associated protein FliL [K02415]
- fliM (XCR_2186): flagellar motor switch protein FliM [K02416]
- XCR_2185: flagellar protein [K02417]
- XCR_2184: flagellar protein [K02418]
- fliP (XCR_2183): flagellar biosynthesis protein FliP [K02419]
- XCR_2182: flagellar biosynthesis [K02420]
- fliR (XCR_2181): flagellar biosynthesis protein FliR [K02421]
- flhA (XCR_2176): flagellar biosynthesis protein FlhA [K02400]
- flhB (XCR_2177): flagellar biosynthesis protein FlhB [K02401]
- flgA (XCR_2233): flagella basal body P-ring formation protein FlgA [K02386]
- flgB (XCR_2231): flagellar basal-body rod protein FlgB [K02387]
- flgC (XCR_2230): flagellar basal-body rod protein FlgC [K02388]
- XCR_2229: flagellar protein [K02389]
- XCR_2228: flagellar biosynthesis hook protein [K02390]
- flgF (XCR_2227): flagellar basal-body rod protein FlgF [K02391]
- flgG (XCR_2226): flagellar basal-body rod protein FlgG [K02392]
- flgH (XCR_2225): flagellar L-ring protein FlgH [K02393]
- flgI (XCR_2224): flagellar P-ring protein FlgI [K02394]
- flgJ (XCR_2223): flagellar rod assembly protein-muramidase FlgJ [K02395]
- flgK (XCR_2222): flagellar hook-associated protein FlgK [K02396]
- flgL (XCR_2221): flagellar hook-associated protein 3 [K02397]
- XCR_2219: flagellar protein [K02406]
- XCR_2218: flagellar protein [K02407]
- fliS (XCR_2217): flagellar protein FliS [K02422]
- XCR_0661: chemotaxis protein [K02556]
- XCR_2146: MotA protein [K02556]
- XCR_0660: chemotaxis MotB protein [K02557]
- XCR_2145: MotB protein [K02557]
- XCR_2234: flagellar protein [K02398]
- rpoD (XCR_0570): RNA polymerase sigma factor RpoD [K03086]
- XCR_2211: transcriptional regulator [K10941]
- rpoN (XCR_3173): RNA polymerase sigma-54 factor [K03092]
- rpoN (XCR_2213): RNA polymerase sigma-54 factor [K03092]
- XCR_2171: RNA polymerase sigma factor [K02405]
